Valine, leucine and isoleucine degradation in Rothia dentocariosa (strain ATCC 17931 / CDC X599 / XDIA)
Subsystem of Path2Models BMID000000140642, a genome-scale metabolic model of Rothia dentocariosa (strain ATCC 17931 / CDC X599 / XDIA). It holds 13 reactions and 16 genes.
The model assigns no subsystems; reactions are grouped by the KEGG pathway of their KEGG reaction, so a group may be only a fragment of its pathway. Arrows are two-way because the pipeline did not curate directions.

reaction | equation | compartment | EC | gene rule | PMID
MNXR4384_i: Propanoyl-CoA:carbon-dioxide ligase (ADP-forming) | H(+) + (S)-methylmalonyl-CoA(5-) + ADP + phosphate <=> ATP + bicarbonate + propionyl-CoA(4-) | intracellular | 6.4.1.3 | HMPREF0733_RS07075 [HMPREF0733_11494] | -
MNXR5949_i: L-Isoleucine:oxygen oxidoreductase (deaminating) | H2O + L-isoleucine zwitterion + dioxygen <=> NH4(+) + hydrogen peroxide + (S)-3-methyl-2-oxovalerate | intracellular | 1.4.3.2 | HMPREF0733_RS10495 [HMPREF0733_12186] | -
MNXR31743_i: L-Isoleucine:2-oxoglutarate aminotransferase | 2-oxoglutarate + L-isoleucine zwitterion <=> (S)-3-methyl-2-oxovalerate + L-glutamate | intracellular | 2.6.1.42, 2.6.1.67 | HMPREF0733_RS10495 [HMPREF0733_12186] or MetaCyc_GHPW_2248_MONOMER | -
MNXR60447_i: R07603 | 2 H(+) + (S)-3-methyl-2-oxovalerate + Thiamine diphosphate <=> CO(2) + 2-Methyl-1-hydroxybutyl-TPP | intracellular | 1.2.4.4 | lpdA [HMPREF0733_10005] or HMPREF0733_RS07020 [HMPREF0733_11483] | -
MNXR60448_i: R07604 | H(+) + [Dihydrolipoyllysine-residue (2-methylpropanoyl)transferase] S-(2-methylbutanoyl)dihydrolipoyllysine + Thiamine diphosphate <=> 2-Methyl-1-hydroxybutyl-TPP + Enzyme N6-(lipoyl)lysine | intracellular | 1.2.4.4 | lpdA [HMPREF0733_10005] or HMPREF0733_RS07020 [HMPREF0733_11483] | -
MNXR60456_i: enzyme N6-(dihydrolipoyl)lysine:NAD+ oxidoreductase | H(+) + NADH(2-) + Enzyme N6-(lipoyl)lysine <=> dihydrolipoylprotein + NAD(+) | intracellular | 1.8.1.4 | lpdA [HMPREF0733_10005] or HMPREF0733_RS07020 [HMPREF0733_11483] or sucB [HMPREF0733_10006] or HMPREF0733_RS00140 [HMPREF0733_10027] or HMPREF0733_RS02860 [HMPREF0733_10604] or HMPREF0733_RS02865 [HMPREF0733_10605] or HMPREF0733_RS02945 [HMPREF0733_10623] or HMPREF0733_RS02950 [HMPREF0733_10624] or HMPREF0733_RS02955 [HMPREF0733_10625] or aceE [HMPREF0733_12159] | -
MNXR59455_i: (S)-2-methylbutanoyl-CoA:enzyme N6-(dihydrolipoyl)lysine S-(2-methylbutanoyl)transferase | dihydrolipoylprotein + 2-methylbutanoyl-CoA <=> CoA + [Dihydrolipoyllysine-residue (2-methylpropanoyl)transferase] S-(2-methylbutanoyl)dihydrolipoyllysine | intracellular | 2.3.1.168 | lpdA [HMPREF0733_10005] or HMPREF0733_RS07020 [HMPREF0733_11483] | -
MNXR5732_i: L-leucine:NAD+ oxidoreductase (deaminating) | H(+) + NADH(2-) + NH4(+) + 4-methyl-2-oxopentanoate <=> L-leucine zwitterion + H2O + NAD(+) | intracellular | 1.4.1.9 | HMPREF0733_RS10495 [HMPREF0733_12186] | -
MNXR31792_i: L-Leucine:2-oxoglutarate aminotransferase | 4-methyl-2-oxopentanoate + L-glutamate <=> L-leucine zwitterion + 2-oxoglutarate | intracellular | 2.6.1.42, 2.6.1.6, 2.6.1.67 | HMPREF0733_RS10495 [HMPREF0733_12186] or MetaCyc_GHPW_2248_MONOMER | -
MNXR32586_i: L-Valine:2-oxoglutarate aminotransferase | 3-methyl-2-oxobutanoate + L-glutamate <=> L-valine zwitterion + 2-oxoglutarate | intracellular | 2.6.1.42, 2.6.1.6 | HMPREF0733_RS10495 [HMPREF0733_12186] or HMPREF0733_RS00960 [HMPREF0733_10204] or MetaCyc_GHPW_2248_MONOMER | -
MNXR30457_i: L-3-amino-isobutanoate:2-oxoglutarate aminotransferase | 2-oxoglutarate + (S)-3-aminoisobutyric acid zwitterion <=> L-glutamate + (S)-methylmalonate semialdehyde | intracellular | 2.6.1.22 | gabT [HMPREF0733_11936] or MetaCyc_GHPW_1990_MONOMER | -
MNXR2960_i: 3-Hydroxy-2-methylpropanoate:NAD+ oxidoreductase | 3-hydroxy-2-isobutyrate + NAD(+) <=> H(+) + NADH(2-) + (S)-methylmalonate semialdehyde | intracellular | 1.1.1.31, 1.1.1.35 | - | -
MNXR14818_i: L-Valine:NAD+ oxidoreductase(deaminating) | H(+) + NADH(2-) + NH4(+) + 3-methyl-2-oxobutanoate <=> L-valine zwitterion + H2O + NAD(+) | intracellular | 1.4.1.23, 1.4.1.9 | HMPREF0733_RS00960 [HMPREF0733_10204] or HMPREF0733_RS10495 [HMPREF0733_12186] | -